One subsystem of Path2Models BMID000000140949, a genome-scale metabolic model of Anaerolinea thermophila (strain DSM 14523 / JCM 11388 / NBRC 100420 / UNI-1): 6 reactions and 8 genes.
The model assigns no subsystems; reactions are grouped by the KEGG pathway of their KEGG reaction, so a group may be only a fragment of its pathway. Arrows are two-way because the pipeline did not curate directions.

- glycerone phosphate ⇌ D-glyceraldehyde 3-phosphate in the intracellular. D-glyceraldehyde-3-phosphate aldose-ketose-isomerase (EC 5.3.1.1), encoded by ANT_19280 or MetaCyc_GH0F_1968_MONOMER. KEGG R01015.
- beta-D-glucose 6-phosphate(2-) ⇌ 1D-myo-inositol 3-phosphate(2-) in the intracellular. 1D-myo-inositol-3-phosphate lyase (isomerizing) (EC 5.5.1.4), encoded by ANT_12130 or MetaCyc_GH0F_1235_MONOMER. KEGG R07324.
- H2O + 1D-myo-inositol 3-phosphate(2-) ⇌ myo-inositol + phosphate in the intracellular. 1D-myo-Inositol 3-phosphate phosphohydrolase (EC 3.1.3.25), encoded by ANT_05880 or MetaCyc_GH0F_776_MONOMER. KEGG R01187.
- H2O + 1D-myo-inositol 4-phosphate(2-) ⇌ myo-inositol + phosphate in the intracellular. 1D-myo-Inositol 4-phosphate phosphohydrolase (EC 3.1.3.25), encoded by ANT_05880. KEGG R01186.
- H2O + 1D-myo-inositol 1-phosphate(2-) ⇌ myo-inositol + phosphate in the intracellular. 1D-myo-Inositol 1-phosphate phosphohydrolase (EC 3.1.3.25), encoded by ANT_05880 or MetaCyc_GH0F_776_MONOMER or MetaCyc_GH0F_599_MONOMER. KEGG R01185.
- H(+) + CMP + a 1-phosphatidyl-1D-myo-inositol ⇌ myo-inositol + a CDP-diacylglycerol in the intracellular. CDP-diacylglycerol:myo-inositol 3-phosphatidyltransferase (EC 2.7.8.11), encoded by MetaCyc_GH0F_1007_MONOMER. KEGG R01802.

Subsystem: Inositol phosphate metabolism